D-fructuronate degradation in an organism or community that the file does not name
Subsystem of filtered-Reactions.tbl (DriesClose/Validation-PaRMMoSaHN), a genome-scale metabolic model of an organism or community that the file does not name. It holds 3 reactions and 2 genes.

1. D-mannonate hydro-lyase, EC 4.2.1.8
   D-Mannonate => H2O + 2-keto-3-deoxygluconate  (cytosol)
   Genes: BCPNCO_06975

2. ATP:2-dehydro-3-deoxy-D-gluconate 6-phosphotransferase, EC 2.7.1.178, 2.7.1.45
   ATP + 2-keto-3-deoxygluconate => H+ + ADP + 2-Keto-3-deoxy-6-phosphogluconate  (cytosol)
   Genes: BCPNCO_13770

3. ATP:2-dehydro-3-deoxy-D-gluconate 6-phosphotransferase, EC 2.7.1.178, 2.7.1.45
   ATP + 2-keto-3-deoxygluconate => H+ + ADP + 2-Dehydro-3-deoxy-D-galactonate 6-phosphate  (cytosol)
   Genes: BCPNCO_13770

Genes: BCPNCO_13770, BCPNCO_06975